One subsystem of blankName (JBiaggi/GECKO), a genome-scale metabolic model of Yarrowia lipolytica CLIB122: 4 reactions and 4 genes.

1. aldehyde dehydrogenase (3-aminopropanal, NAD)
   NAD + 3-aminopropanal + H2O + 1.71933 prot_Q6C9V7 → 2 H+_p+1 + NADH + beta-alanine  (cytoplasm)
   Genes: YALI0D07942g

2. L-aspartate 1-carboxy-lyase (beta-alanine-forming)
   H+_p+1 + L-aspartate + 19.8332 prot_Q6CE40 → beta-alanine + CO2  (cytoplasm)
   Genes: YALI0B18759g

3. aldehyde dehydrogenase (3-aminopropanal, NAD)
   NAD + 3-aminopropanal + H2O + 1.18082 prot_Q6C2W9 → 2 H+_p+1 + NADH + beta-alanine  (cytoplasm)
   Genes: YALI0F04444g

4. deoxyhypusine synthase, cytosolic/mitochondrial
   H2O [cytoplasm] + spermidine [cytoplasm] + ubiquinone-6 [mitochondrion] + 0.158511 prot_Q6CG56 [cytoplasm] → 4-aminobutanal [cytoplasm] + trimethylenediamine [cytoplasm] + ubiquinol-6 [mitochondrion]
   Genes: YALI0B00726g

Genes: YALI0D07942g, YALI0F04444g, YALI0B00726g, YALI0B18759g

Subsystem: beta-Alanine metabolism